One subsystem of AGORA 1.03 Bacillus amyloliquefaciens DSM7, a genome-scale metabolic model of Bacillus amyloliquefaciens DSM7: 8 reactions and 15 genes.

- Acetyl-CoA + Butanoyl-CoA <=> 3-Oxohexanoyl-CoA + CoA in the cytosol. acetyl-CoA C-acyltransferase (butanoyl-CoA) (r) (EC 2.3.1.16, 2.3.1.9), encoded by ((g.2986.peg.1013)) or ((g.2986.peg.797 or g.2986.peg.2124)) or ((g.2986.peg.797 or g.2986.peg.2124)).
- Acetyl-CoA + Hexanoyl-CoA (n-C6:0CoA) <=> 3-Oxooctanoyl-CoA + CoA in the cytosol. acetyl-CoA C-acyltransferase (hexanoyl-CoA) (r) (EC 2.3.1.9), encoded by ((g.2986.peg.1013)) or ((g.2986.peg.797 or g.2986.peg.2124)).
- Acetyl-CoA + Octanoyl-CoA (n-C8:0CoA) <=> 3-Oxodecanoyl-CoA + CoA in the cytosol. acetyl-CoA C-acyltransferase (octanoyl-CoA) (r) (EC 2.3.1.16, 2.3.1.9), encoded by ((g.2986.peg.1013)) or ((g.2986.peg.2124 or g.2986.peg.797)).
- Acetyl-CoA + Decanoyl-CoA (n-C10:0CoA) <=> 3-Oxododecanoyl-CoA + CoA in the cytosol. acetyl-CoA C-acyltransferase (decanoyl-CoA) (r) (EC 2.3.1.9), encoded by ((g.2986.peg.1013)) or ((g.2986.peg.797 or g.2986.peg.2124)).
- Acetyl-CoA + Dodecanoyl-CoA (n-C12:0CoA) <=> 3-Oxotetradecanoyl-CoA + CoA in the cytosol. acetyl-CoA C-acyltransferase (dodecanoyl-CoA) (r) (EC 2.3.1.16, 2.3.1.9), encoded by ((g.2986.peg.1013)) or ((g.2986.peg.2124 or g.2986.peg.797)).
- Acetyl-CoA + Tetradecanoyl-CoA (n-C14:0CoA) <=> 3-oxopalmitoyl-CoA(4-) + CoA in the cytosol. acetyl-CoA C-acyltransferase (tetradecanoyl-CoA) (r) (EC 2.3.1.155, 2.3.1.16, 2.3.1.9), encoded by ((g.2986.peg.1013)) or ((g.2986.peg.2124 or g.2986.peg.797)).
- acyl carrier protein + Acetyl-CoA <=> Acetyl-ACP + CoA in the cytosol. Acetyl Coenzyme A Acp Transacylase (EC 2.3.1.-, 2.3.1.179, 2.3.1.180), encoded by (g.2986.peg.323 or g.2986.peg.269 or g.2986.peg.3096 or g.2986.peg.1411) and (g.2986.peg.112 or g.2986.peg.383).
- acyl carrier protein + Malonyl-CoA <=> CoA + Malonyl-[acyl-carrier protein] in the cytosol. Malonyl Coenzyme A-Acp Transacylase (EC 2.3.1.-, 2.3.1.0, 2.3.1.39), encoded by g.2986.peg.1178 or g.2986.peg.1983 or g.2986.peg.1980 or g.2986.peg.219 or g.2986.peg.1631 or g.2986.peg.1327.

Subsystem: Fatty acid oxidation